One subsystem of CH (cumbof/muODE), a genome-scale metabolic model of an organism or community that the file does not name: 9 reactions and 6 genes.

1. L-serine ammonia-lyase, EC 4.3.1.19
   L-Serine -> Pyruvate + NH3  (cytosol)
   Genes: CP036523_1_1806
   KEGG R00220, R00223; MetaNetX MNXR104339

2. ATP:acetate phosphotransferase, EC 2.7.2.1
   ATP + Acetate <-> ADP + Acetylphosphate  (cytosol)
   Genes: CP036523_1_813
   KEGG R00315; MetaNetX MNXR95269

3. L-threonine ammonia-lyase (2-oxobutanoate-forming), EC 4.3.1.19
   L-Threonine -> NH3 + 2-Oxobutyrate  (cytosol)
   Genes: CP036523_1_1806
   KEGG R00996; MetaNetX MNXR104714

4. propanoyl-CoA:formate C-propanoyltransferase, EC 2.3.1.-, 2.3.1.54
   CoA + 2-Oxobutyrate -> Formate + Propionyl-CoA  (cytosol)
   Genes: CP036523_1_1944
   KEGG R06987; MetaNetX MNXR102135

5. propanoyl-CoA:phosphate propanoyltransferase, EC 2.3.1.222
   Phosphate + Propionyl-CoA <-> CoA + Propionyl phosphate  (cytosol)
   Genes: CP036523_1_698
   KEGG R00921; MetaNetX MNXR102416

6. ATP:propanoate phosphotransferase, EC 2.7.2.15, 2.7.2.1
   ATP + Propionate <-> ADP + Propionyl phosphate  (cytosol)
   Genes: CP036523_1_813
   KEGG R01353; MetaNetX MNXR106946

7. ATP:butanoate 1-phosphotransferase, EC 2.7.2.7, 2.7.2.1, 2.7.2.15, 2.7.2.14
   ATP + Butyrate <-> ADP + Butanoylphosphate  (cytosol)
   Genes: CP036523_1_1686 or CP036523_1_240
   KEGG R01688; MetaNetX MNXR107122

8. ATP:branched-chain-fatty-acid 1-phosphotransferase, EC 2.7.2.7, 2.7.2.1, 2.7.2.15, 2.7.2.14
   H+ + ATP + Isobutyrate <-> ADP + 2-Methylpropionyl phosphate  (cytosol)
   Genes: CP036523_1_1686 or CP036523_1_240
   KEGG R04002; MetaNetX MNXR108581

9. 2-iminopropanoate deaminase, EC 3.5.99.10
   H2O + 2-iminiopropanoate -> Pyruvate + NH3  (cytosol)

Subsystem: L-threonine degradation I